One subsystem of agita_genomic (mishakula-group/Dechloromonas_agitata_GSM), a genome-scale metabolic model of an organism or community that the file does not name: 25 reactions and 11 genes.

- NAD-c0 + L-Malate-c0 ⇌ H+-c0 + NADH-c0 + Oxaloacetate-c0 in the cytosol. (S)-malate:NAD+ oxidoreductase (EC 1.1.1.37), encoded by NZ_KI912532_1_2234819_2233836.
- H+-c0 + Oxalosuccinate-c0 → CO2-c0 + 2-Oxoglutarate-c0 in the cytosol. oxalosuccinate carboxy-lyase (2-oxoglutarate-forming) (EC 1.1.1.42), encoded by NZ_KI912532_1_3490346_3489117 or NZ_KI912532_1_3493968_3491752.
- H+-c0 + 2-Oxoglutarate-c0 → CO2-c0 + 4-Oxobutanoate-c0 in the cytosol. 2-Oxoglutarate carboxy-lyase (EC 4.1.1.71), encoded by NZ_KI912532_1_2765873_2767447.
- CO2-c0 + Succinatesemialdehyde-thiamindiphosphateanion-c0 → H+-c0 + TPP-c0 + 2-Oxoglutarate-c0 in the cytosol. alpha-ketoglutarate decarboxylase (EC 4.1.1.71), encoded by NZ_KI912532_1_2765873_2767447.
- NADP-c0 + Isocitrate-c0 ⇌ H+-c0 + NADPH-c0 + Oxalosuccinate-c0 in the cytosol. Isocitrate:NADP+ oxidoreductase (EC 1.1.1.42), encoded by NZ_KI912532_1_3490346_3489117 or NZ_KI912532_1_3493968_3491752.
- NADP-c0 + D-threo-Isocitric acid ⇌ H+-c0 + NADPH-c0 + Oxalosuccinate-c0 in the cytosol. Isocitrate:NADP+ oxidoreductase (EC 1.1.1.42), encoded by NZ_KI912532_1_3490346_3489117 or NZ_KI912532_1_3493968_3491752.
- NADP-c0 + D-erythro-Isocitric acid ⇌ H+-c0 + NADPH-c0 + Oxalosuccinate-c0 in the cytosol. Isocitrate:NADP+ oxidoreductase (EC 1.1.1.42), encoded by NZ_KI912532_1_3490346_3489117 or NZ_KI912532_1_3493968_3491752.
- H2O-c0 + NADP-c0 + 4-Oxobutanoate-c0 → 2 H+-c0 + NADPH-c0 + Succinate-c0 in the cytosol. Succinate-semialdehyde:NADP+ oxidoreductase (EC 1.2.1.79), encoded by NZ_KI912532_1_1338042_1336603.
- Succinate-c0 + Ubiquinone-8-c0 → Fumarate-c0 + Ubiquinol-8-c0 in the cytosol. fumarate reductase complex (i.e. FRD, involved in anaerobic respiration, repressed in aerobic respiration) (EC 1.3.5.1), encoded by NZ_KI912532_1_2236645_2238426 or NZ_KI912532_1_2238457_2239143 or NZ_KI912532_1_3283462_3284115 or NZ_KI912532_1_3284198_3286096.
- L-Malate-c0 ⇌ H2O-c0 + Fumarate-c0 in the cytosol. (S)-malate hydro-lyase (fumarate-forming) (EC 4.2.1.2), no gene assigned.
- Fumarate-c0 + Menaquinol 8-c0 → Succinate-c0 + Menaquinone 8-c0 in the cytosol. fumarate reductase (EC 1.3.5.1), encoded by NZ_KI912532_1_2236645_2238426 or NZ_KI912532_1_2238457_2239143 or NZ_KI912532_1_3283462_3284115 or NZ_KI912532_1_3284198_3286096.
- Fumarate-c0 [cytosol] + mql7 [extracellular] ⇌ Succinate-c0 [cytosol] + Menaquinone 7-e0 [extracellular]. succinate dehydrogenase (menaquinol 7:0 proton) (EC 1.3.5.1), encoded by NZ_KI912532_1_2236645_2238426 or NZ_KI912532_1_2238457_2239143 or NZ_KI912532_1_3283462_3284115 or NZ_KI912532_1_3284198_3286096.
- Fumarate-c0 + 2-Demethylmenaquinol 8-c0 → Succinate-c0 + 2-Demethylmenaquinone 8-c0 in the cytosol. fumarate reductase (EC 1.3.5.1), encoded by NZ_KI912532_1_2236645_2238426 or NZ_KI912532_1_2238457_2239143 or NZ_KI912532_1_3283462_3284115 or NZ_KI912532_1_3284198_3286096.
- Fumarate-c0 [cytosol] + methymenaquinol 7 [extracellular] → Succinate-c0 [cytosol] + methylmenaquinone 7 [extracellular]. succinate dehydrogenase (methylmenaquinol 7: 0proton) (EC 1.3.5.1), encoded by NZ_KI912532_1_2236645_2238426 or NZ_KI912532_1_2238457_2239143 or NZ_KI912532_1_3283462_3284115 or NZ_KI912532_1_3284198_3286096.
- H2O-c0 + Acetyl-CoA-c0 + Oxaloacetate-c0 → H+-c0 + CoA-c0 + Citrate-c0 in the cytosol. acetyl-CoA:oxaloacetate C-acetyltransferase (thioester-hydrolysing) (EC 2.3.3.3, 2.3.3.16, 2.3.3.1, 4.1.3.7), encoded by NZ_KI912532_1_2239483_2240769.
- Citrate-c0 ⇌ Isocitrate-c0 in the cytosol. citrate hydroxymutase (EC 4.2.1.3, 4.2.1.4), encoded by NZ_KI912532_1_2220418_2223006.
- NADP-c0 + Isocitrate-c0 → CO2-c0 + 2-Oxoglutarate-c0 + NADPH-c0 in the cytosol. Isocitrate:NADP+ oxidoreductase (decarboxylating) (EC 1.1.1.42), encoded by NZ_KI912532_1_3490346_3489117 or NZ_KI912532_1_3493968_3491752.
- Isocitrate-c0 ⇌ H2O-c0 + cis-Aconitate-c0 in the cytosol. isocitrate hydro-lyase (cis-aconitate-forming) (EC 4.2.1.3, 4.2.1.4), encoded by NZ_KI912532_1_2220418_2223006.
- Citrate-c0 ⇌ H2O-c0 + cis-Aconitate-c0 in the cytosol. citrate hydro-lyase (cis-aconitate-forming) (EC 4.2.1.3, 4.2.1.4), encoded by NZ_KI912532_1_2220418_2223006.
- D-threo-Isocitric acid ⇌ H2O-c0 + cis-Aconitate-c0 in the cytosol. isocitrate hydro-lyase (cis-aconitate-forming) (EC 4.2.1.3, 4.2.1.4), encoded by NZ_KI912532_1_2220418_2223006.
- D-erythro-Isocitric acid ⇌ H2O-c0 + cis-Aconitate-c0 in the cytosol. isocitrate hydro-lyase (cis-aconitate-forming) (EC 4.2.1.3, 4.2.1.4), encoded by NZ_KI912532_1_2220418_2223006.
- Citrate-c0 ⇌ D-threo-Isocitric acid in the cytosol. citrate hydroxymutase (EC 4.2.1.3, 4.2.1.4), encoded by NZ_KI912532_1_2220418_2223006.
- NADP-c0 + D-threo-Isocitric acid → CO2-c0 + 2-Oxoglutarate-c0 + NADPH-c0 in the cytosol. Isocitrate:NADP+ oxidoreductase (decarboxylating) (EC 1.1.1.42), encoded by NZ_KI912532_1_3490346_3489117 or NZ_KI912532_1_3493968_3491752.
- Citrate-c0 ⇌ D-erythro-Isocitric acid in the cytosol. citrate hydroxymutase (EC 4.2.1.3, 4.2.1.4), encoded by NZ_KI912532_1_2220418_2223006.
- NADP-c0 + D-erythro-Isocitric acid → CO2-c0 + 2-Oxoglutarate-c0 + NADPH-c0 in the cytosol. Isocitrate:NADP+ oxidoreductase (decarboxylating) (EC 1.1.1.42), encoded by NZ_KI912532_1_3490346_3489117 or NZ_KI912532_1_3493968_3491752.

Genes: NZ_KI912532_1_3490346_3489117, NZ_KI912532_1_3493968_3491752, NZ_KI912532_1_2765873_2767447, NZ_KI912532_1_2234819_2233836, NZ_KI912532_1_2239483_2240769, NZ_KI912532_1_1338042_1336603, NZ_KI912532_1_2220418_2223006, NZ_KI912532_1_2236645_2238426, NZ_KI912532_1_2238457_2239143, NZ_KI912532_1_3283462_3284115, NZ_KI912532_1_3284198_3286096

Subsystem: TCA cycle IV (2-oxoglutarate decarboxylase)